Pathway: Protein export - Mycobacterium sp. MS1601
KEGG pathway myw03060
Organism: Mycobacterium sp. MS1601 (Prokaryotes > Bacteria > Actinomycetota > Mycobacterium)
Genes are placed on KEGG's reference pathway by orthology. The organism may not use every step.
Only part of this genome's gene assignments is listed here.
Class: Genetic Information Processing > Folding, sorting and degradation

The protein export is the active transport of proteins from the cytoplasm to the exterior of the cell, or to the periplasmic compartment in Gram-negative bacteria. The sec dependent pathway is the general protein export system that transports newly synthesized proteins into or across the cell membrane. The translocation channel is formed from a conserved trimeric membrane protein complex, called the Sec61/SecY complex. The twin-arginine translocation (Tat) pathway is another protein transport system that transports folded proteins in bacteria, archaea, and chloroplasts. Many Tat systems comprise three functionally different membrane proteins, TatA, TatB, and TatC, but TatA and TatE seem to have overlapping functions, with TatA having by far the more important role.

Genes:
- ffs (BVC93_10535): signal recognition particle 4.5S RNA [K01983]
- BVC93_29170: preprotein translocase subunit YajC [K03210]
- BVC93_12090: membrane protein insertase YidC [K03217]
